blankName (saracardoso/Metabolic_Models): Exchange/demand reactions
Organism: Homo sapiens
1497 reactions.

reaction | equation | compartment | EC | gene rule | PMID
Transport of Myo-Inositol 1-Phosphate, Proton Symport | H+ [extracellular] + inositol-1-phosphate [extracellular] → H+ [cytosol] + inositol-1-phosphate [cytosol] | several | - | - | 8145081 Closed in the default model.
Boundary reactions, extracellular, both ways: benzo[a]pyrene; naphthalene; aflatoxin B1; trichloroethene; bromobenzene; 7,12-dimethylbenz[a]anthracene; 4-(n-nitrosomethylamino)-1-(3-pyridyl)-1-butanone; 1-nitronaphthalene; 1,1-dichloroethylene; 1,2-dibromoethane; TAG-extraction; propanoate; butyrate; valeric acid; hexanoic acid; octanoic acid; decanoic acid; glucose; linoleate; linolenate; phytanic acid; histidine; isoleucine; leucine; lysine; methionine; phenylalanine; threonine; tryptophan; valine; H2O; O2; LDL remnant; CO2; alanine; asparagine; glutamine; tyrosine; cysteine; arginine; glycine; proline; serine; aspartate; glutamate; Pi; NH3; sulfate; urate; Fe2+; HCO3-; H+; choline; ethanolamine; glycerol; acetate; ornithine; sulfite; methylimidazoleacetic acid; 4-aminobutyrate; dopamine; noradrenaline; 5-hydroxy-L-tryptophan; adrenaline; Fe3+; D-aspartate; D-alanine; ethanol; 5-formyl-THF; lactose; H2S; 1-methylnicotinamide; thiamin-P; biotin; heparan sulfate proteoglycan; keratan sulfate I; keratan sulfate II (core 2-linked); keratan sulfate II (core 4-linked); chondroitin sulfate B - dermatan sulfate (IdoA2S-GalNAc4S) proteoglycan; chondroitin sulfate C (GalNAc6S-GlcA) proteoglycan; chondroitin sulfate D (GlcNAc6S-GlcA2S) proteoglycan; chondroitin sulfate E (GalNAc4,6diS-GlcA) proteoglycan; hyaluronate; de-Fuc form of PA6; n2m2nmasn; sialyl-Tn antigen; estradiol-17beta 3-glucuronide; sarcosine; acetoacetate; pyruvate; (R)-3-hydroxybutanoate; L-lactate; D-lactate; mannose; xylitol; fructose; galactose; nicotinate; riboflavin; pyridoxine; pantothenate; folate; retinol; iodide; nitrite; chloride; alpha-tocopherol; alpha-tocotrienol; gamma-tocopherol; ITP; dITP; ascorbate; thiamin; hydrogen-cyanide; homoserine; leukotriene F4; oxalate; lipoic acid; glucosamine; selenate; 2-acetyl-1-alkyl-sn-glycero-3-phosphocholine; 1-organyl-2-lyso-sn-glycero-3-phosphocholine; citrulline; D-xylose; glycophosphatidylinositol-(GPI)-anchored-protein-precursor; 10-formyl-THF; 10-formyl-THF-glu(7); 13-cis-retinoyl-glucuronide; 24R,25-dihyoxyvitamin D2; 25-hydroxyvitamin D2; calcidiol; 2-hydroxybutyrate; 2-methylcitrate; 3,4-dihydroxyphenylethyleneglycol; L-dopa; cGMP; L-3-amino-isobutanoate; D-3-amino-isobutanoate; 4-hydroxy-debrisoquine; 4-hydroxyphenylacetate; isocaproic-aldehyde; 4-pyridoxate; 5-alpha-dihydrotestosterone; 5alpha-dihydrotestosterone-sulfate; 5-hydroxy-omeprazole; 5-methyl-THF; heptaglutamyl-folate(DHF); heptaglutamyl-folate(THF); L-arabitol; acetaldehyde.
Boundary reactions, extracellular, both ways: acetone; adenine; adenosine; ADP; ADP-ribose-2-phosphate; etiocholan-3alpha-ol-17-one 3-glucuronide; AKG; beta-alanine; aldosterone; AMP; androsterone; androsterone-glucuronide; antipyrine; 20alpha-hydroxy-4-pregnen-3-one; aquacob(III)alamin; L-arabinose; bilirubin-bisglucuronoside; bilirubin; cAMP; beta-carotene; (-)-trans-carveol; cys-gly; cholate; glycocholate; taurocholate; glycochenodeoxycholate; taurochenodeoxycholate; cholesterol; citrate; CO; creatine; cytosine; L-carnitine; cortisol; corticosterone; cytidine; deoxycytidine; deoxyadenosine; debrisoquin; dehydroascorbic acid; dehydroepiandrosterone sulfate; dihydrofolate; edaravone; 2,6-dimethylheptanoyl-carnitine; dopamine-3-O-sulfate; deoxyuridine; aflatoxin B1-exo-8,9-epoxide; estradiol-17beta; estrone-glucuronide; estrone 3-sulfate; formate; IV3NeuAc,III3Fuc-nLc4Cer; fucfucfucgalacglc13galacglcgal14acglcgalgluside heparan sulfate; globoside; GD1c; GDP; betaine; glycerate; GMP; GQ1b; GQ1balpha; guanosine; GSSG; GSH; GTP; H2O2; hypoxanthine; IMP; inositol; inosine; cystine; leukotriene B4; leukotriene C4; LTD4; leukotriene E4; limonene; maltose; methanol; L-metanephrine; methylglyoxal; NAD+; NADP+; nicotinamide; NO; norepinephrine sulfate; O2-; 9-O-acetylated-GD3; 9-O-acetylated-GT3; omeprazole; (1R,2S)-naphthalene 1,2-oxide; phenylacetylglutamine; progesterone; prostaglandin D2; prostaglandin E1; prostaglandin E2; prostaglandin F2alpha; pyridoxamine; pyridoxal; ribitol; retinoate; retinoyl-glucuronide; ribose; (S)-3-sulfolactate; sphinganine-1-phosphate; sphingosine-1-phosphate; serotonin; succinate; sucrose; D-tagatose; taurine; thiocyanate; THF; thymidine; thyroxine; triiodothyronine; testosterone; thiosulfate; thromboxane A2; UDP; UMP; uracil; urea; uridine; UTP; vitamin D2; vitamin D3; galactosylglycerol; XTP; estriol; etiocholanolone; D-ornithine; D-arginine; creatinine; glucose-1,6-bisphosphate; L-iduronic acid; D-glucitol; G00032; orotate; pyridoxal-phosphate; xanthurenate; homovanillate; coproporphyrin I; coproporphyrin III; gpi_sig; dgpi_prot heparan sulfate; dem2emgacpail_prot heparan sulfate; 3-deoxy-D-glycero-D-galacto-2-nonulosonic acid; mem2emgacpail_prot heparan sulfate; m3gacpail_prot heparan sulfate; spermine.
Boundary reactions, extracellular, both ways: glycogen; adrenic acid; eicosanoate; arachidonate; ATP; DPA; ceramide-1P pool; DHA; 1,2-diacylglycerol-LD-TAG pool; dihomo-gamma-linolenate; omega-3-arachidonic acid; elaidate; (S)-Glycerate; palmitate; palmitolate; cerotic acid; histamine; margaric acid; lignocerate; gamma-linolenate; 2-lysolecithin pool; nervonic acid; stearate; oleate; PC-LD pool; PE-LD pool; PG-CL pool; Phytanate; PS-LD pool; pentadecylic acid; retinyl-ester; stearidonic acid; TAG-VLDL pool; (9Z,12Z,15Z,18Z,21Z)-TPA; (9Z,12Z,15Z,18Z)-TTA; EPA; myristic acid; cis-vaccenic acid; cholesterol-ester pool; 4-aminobutanal; dGMP; dGTP; DHAP; FAD; formaldehyde; glucose-1-phosphate; 3-ketolactose; uroporphyrinogen I; coproporphyrinogen I; GM2; GM1; PRPP; UDP-glucose; CDP; chitobiose; Chenodeoxycholate; taurolithocholate; glycolithocholate; tauroursodeoxycholate; glycoursodeoxycholate; sulfochenodeoxycholate; lithocholate; ursodeoxycholate; sulfoglycolithocholate; sulfotaurolithocholate; reverse triiodthyronine; prostaglandin A1; prostaglandin A2; prostaglandin B2; prostaglandin E3; prostaglandin F1alpha; prostaglandin G2; hypothiocyanite; Cyanosulfurous Acid Anion; Cyanate; 2,3-cyclic-UMP; 3-UMP; hypochlorite; nitryl-chloride; gamma-CEHC-glucuronide; gamma-carboxyethyl-hydroxychroman; ceramide pool; alloxan; hepoxilin A3; 3-Hydroxy Butyryl Carnitine; 3-Hydroxydodecanoylcarnitine; 3-Hydroxydecanoylcarnitine; 3-Hydroxyhexadecenoylcarnitine; 3-Hydroxyhexadecanoylcarnitine; 3-Hydroxy-Isovaleryl Carnitine; 3-Hydroxyoctadecadienoylcarnitine; 3-Hydroxyoctadecanoyl Carnitine; 3-Hydroxy-Tetradecanoyl Carnitine; 3-Hydroxy Tetradecenoyl-7-Carnitine; 3-Hydroxy Trans7,10-Hexadecadienoyl Carnitine; 3-Hydroxy Trans5,8Tetradecadienoyl Carnitine; Decanoyl Carnitine; Sebacoyl Carnitine; Dodecanedioyl Carnitine; Hexadecanedioic Acid Mono-L-Carnitine Ester; Malonyl Carnitine; O-butanoylcarnitine; Tiglyl Carnitine; Glutaryl Carnitine; Hexanoyl Carnitine; Adipoyl Carnitine; L-octanoylcarnitine; Suberyl Carnitine; cis-erucic acid; behenic acid; Docosanedioicacid; Isovaleryl Carnitine; trans-4-hydroxy-L-proline; carnosine; 3alpha,12alpha-dihydroxy-5beta-cholanate; Glycylsarcosine; taurodeoxycholate; FMN; ubiquinone; ubiquinol; 4-hydroxyphenylpyruvate; 3-methyl-2-oxobutyrate; 2-oxo-3-methylvalerate; 4-methyl-2-oxopentanoate; 5-methylthioadenosine; 5-oxoproline; SAH; anthranilate; 2-phospho-D-glycerate; 5-hydroxyindoleacetate; phosphocholine; L-cystathionine; dimethylglycine; ethanolamine-phosphate; sn-glycerol-3-PC; glyceraldehyde; guanidinoacetate; homocysteine; isocitrate; 4-hydroxy-2-quinolinecarboxylic acid; L-2-aminoadipate; kynurenine; PEP; quinolinate; xanthosine; 3-phospho-D-glycerate; 3-hydroxyanthranilate; UDP-glucuronate; 3-hydroxy-L-kynurenine; nicotinate ribonucleotide.
Boundary reactions, extracellular, both ways: orotidine-5-phosphate; sn-glycerol-3-phosphate; argininosuccinate; O-acetylcarnitine; O-propanoylcarnitine; octadecenoylcarnitine(5); stearoylcarnitine; L-palmitoylcarnitine; palmitoleoyl-carnitine; 8,9-EET; 12(S)-HPETE; 15(S)-HPETE; 15-Keto-Prostaglandin F2A; 4-hydroxyphenyllactate; 3-hydroxyisobutyrate; hydracrylate; 3-(3-Hydroxy-Phenyl)Propionate Hydroxy Derivative Glucuronide; 3-Methylhistidine; 4-acetamidobutanoate; gamma-butyrobetaine; dihydrothymine; 5,6-Dihydrouracil; provitamin D3; Acetyl-Glycine; N-acetylornithine; Adipic Acid; SAM; (S)-2-aminobutanoate; 13(S)-HPODE; 5(S)-HETE; prostaglandin J2; lipoxin A4; anandamide; 5,6-EET; 11,12-EET; 14,15-EET; 9(10)-EpOME; 12(13)-EpOME; 6-oxo-prostaglandin F1alpha; beta-hydroxy-beta-methylbutyrate; 3-O-methyldopa; 6-trans-LTB4; 15(S)-HETrE; 15-deoxy-PGD2; androsterone sulfate; 15(S)-HEPE; leukotriene B5; 14,15-DiHETE; cortisone; Dodecanedioic Acid; (9E)-octadecenoylcarnitine; methylmalonate; Hexadecanediocacid; homogentisate; Homocitrulline; hexanoyl-CoA; linoleic-carnitine; L-pipecolate; (R)-mevalonate; L-hydroxylysine; Sebacicacid; Suberic Acid; N6,N6,N6-trimethyl-L-lysine; tetradecenoylcarnitine(5); thromboxane B2; urocanate; 3-(3-Hydroxy-Phenyl)Propionate; 3-methoxytyramine; 5-aminolevulinate; D-Arabitol; N-acetyl-L-glutamate; allantoin; cis-gondoic acid; lauric acid; glycolate; phenylacetate; 3-phosphoserine; hippurate; benzoate; normetanephrine; 16alpha-hydroxyestrone; retinal; maltotetraose; dihydrobiopterin; tetrahydrobiopterin; Valyl-Prolyl-Tryptophan; SM pool; L-Homocystine; F1alpha; N-acetylgalactosamine; N-acetylneuraminate; creatine-phosphate; azelaic acid; 3alpha,7alpha-dihydroxy-5beta-cholestanate; 3alpha,7alpha,12alpha-trihydroxy-5beta-cholestanate; 7-Ketolithocholate; 2-oxobutyrate; D-gluconic acid; fumarate; malate; PPi; indoleacetate; NH4+; galactitol; glucuronate; putrescine; spermidine; xanthine; 4-hydroxybenzoate; 3,4-dihydroxyphenylacetate; phenylpyruvate; tyramine; 2-hydroxyphenylacetate; lanosterol; vanillylmandelate; glyoxalate; isovalerylglycine; Succinylacetone; 2-Hydroxy-Isovalerate; 2-Methyl-3-Hydroxy-Valerate; 3-Hydroxy-3-Methyl-Glutarate; 3-Hydroxy-Glutarate; 4-Hydroxy-Butyrate; N-acetyl-L-cysteine; 4-coumarate; 15(R)-HEPE; ecgonine-methyl ester; 12-hydroxy-arachidonate; 18-hydroxy-arachidonate; squalene; 5-guanidino-2-oxopentanoate; 4-androstene-3,17-dione; dehydroepiandrosterone; 16alpha-hydroxydehydroepiandrosterone; 5alpha-androstane-3,17-dione; 5alpha-androstane-3alpha,17beta-diol; estrone; 2-hydroxyestrone; 2-hydroxyestradiol-17beta; 2-methoxyestrone; 2-methoxyestradiol-17beta; 21-hydroxyallopregnanolone; 11-deoxycortisol; 11-deoxycorticosterone; pregnenolone; allopregnanolone; 17alpha-hydroxyprogesterone; 17alpha-hydroxypregnenolone; 5alpha-pregnane-3,20-dione; pregnenolone sulfate.
Boundary reactions, extracellular, both ways: 17alpha-hydroxypregnenolone sulfate; 24-hydroxycholesterol; 26-hydroxycholesterol; 25-hydroxycholesterol; desmosterol; cholesterol-sulfate; 3-iodo-L-tyrosine; 3,5-diiodo-L-tyrosine; 13-cis-retinoate; 9-cis-retinoate; 2,5-dihydroxybenzoate; 3,4-dihydroxymandelate; formyl-N-acetyl-5-methoxykynurenamine; peroxynitrite; (18R)-HEPE; 5(S)-HEPE; 5,15-DiHETE; 11-dehydro-thromboxane B2; 4-hydroxy-2-nonenal; homocysteine-thiolactone; gamma-glutamyl-cysteine; N8-acetylspermidine; 5-methoxytryptophol; melatonin; 6-hydroxymelatonin; picolinic acid; salsolinol; uroporphyrin I; N-methylhistamine; porphobilinogen; 1,3-diaminopropane; methylamine; propane-1,2-diol; L-xylulose; D-xylulose; malonic-dialdehyde; sphingosine; hexadecenoylcarnitine(9); imidazole-4-acetate; 5-hydroxytryptophol; 5,10-methylene-THF; protoporphyrin; aminoacetone; quinonoid dihydrobiopterin; sphinganine; selenomethionine; N1-acetylspermidine; calcitriol; pristanic acid; 12,13-hydroxyoctadec-9(z)-enoate; 9,10-hydroxyoctadec-12(Z)-enoate; fructose-1,6-bisphosphate; cocaine; 5-amino-2-oxopentanoic acid; apoC1; apoE; Dopamine 4-O-Sulphate; GD3; glucosylceramide pool; GM3; 3,4-Dihydroxyphenylethanol; PI pool; 12(S)-HHT; Galactosyl Glucosyl Ceramide; GA1; NADH; Ursodeoxycholic acid 3-sulfate; 3'-S-hydroxy-pravastatin; 3'-S-hydroxy-pravastatin-tetranor; 6'-beta-hydroxy-lovastatin lactone form; 6'-exomethylene-lovastatin-acid form; 6'-exomethylene-lovastatin lactone form; allopurinol; 3'-hydroxy-iso-delta-4',5'-hydroxy acid form of lovastatin; lovastatin lactone form; oxypurinol; 2-arachidonoylglycerol; TAG-chylomicron pool; (10Z)-heptadecenoic acid; (11Z,14Z)-eicosadienoic acid; (11Z,14Z,17Z)-eicosatrienoic acid; (13Z)-eicosenoic acid; (13Z,16Z)-docosadienoic acid; 10,13,16,19-docosatetraenoic acid; 10,13,16-docosatriynoic acid; 12,15,18,21-tetracosatetraenoic acid; 13,16,19-docosatrienoic acid; 9-eicosenoic acid; cis-cetoleic acid; henicosanoic acid; mead acid; nonadecylic acid; physeteric acid; tricosanoic acid; tridecylic acid; ximenic acid; bile-PC pool; retinyl palmitate; biomass; chenodiol; LacCer pool; xenobiotics; arachidonate derivatives; dehydrocholic acid; omega-muricholic acid; taurohyocholic acid; glycohyocholic acid; glycohyodeoxycholic acid; glycodehydrocholic acid; hyocholic acid; tauro-omega-muricholic acid; taurodehydrocholic acid.
Boundary reactions, extracellular, closed by default: chylomicron; SMCFA-blood-pool; heptylic acid; nonanoic acid; undecylic acid; NEFA blood pool in; VLDL; HDL; LDL; chylomicron remnant; VLDL remnant; HDL remnant; NEFA blood pool out; phospholipids extracellular pool; PNP; thiamin-PPP; heme; dihydroneopterin; biocytin; keratan sulfate I, degradation product 1; chondroitin sulfate A (GalNAc4S-GlcA) proteoglycan; hyaluronan biosynthesis, precursor 1; PA6; disialyl-T antigen; LPL; ADP-ribose; gamma-tocotrienol; chitin-component; 10-formyl-THF-glu(5); 10-formyl-THF-glu(6); fatty acid pool; (24R)-24,25-dihydroxycalciol; 4-nitrocatechol; 4-hydroxy-tolbutamide; 4-nitrophenyl-sulfate; 5alpha-dihydrotestosterone-glucuronide; pentaglutamyl-folate(DHF); pentaglutamyl-folate(THF); hexaglutamyl-folate(DHF); 6beta-hydroxytestosterone; hexaglutamyl-folate(THF); type III A glycolipid; type IIIAb; N-acetylglucosamine; acetylcholine; sialyl(1,3)-sialyl(2,6)-galactosylgloboside; sialyl(2,3)-sialyl(2,6)-galactosylgloboside; 3,8-LD1; disialylgalactosylgloboside; VI3NeuAc-nLc6Cer; 1-alkyl-2-lysoglycerol-3-phosphocholine; alpha-pinene-oxide; (+)-alpha-pinene; bilirubin-monoglucuronoside; CMP; coumarin; deoxyguanosine; digalactosylceramidesulfate; deoxyinosine; deoxyribose; ebastine; hydroxylated-ebastine; 16-glucuronide-estriol; III3Fuc-nLc6Cer; glycolipid; fucacgalfucgalacglcgalgluside heparan sulfate; IV3Neu5Ac,III4Fuc-Lc4Cer; fucfuc132galacglcgal14acglcgalgluside heparan sulfate; fucfucfucgalacglcgal14acglcgalgluside heparan sulfate; lacto-N-fucopentaosyl-III-ceramide; fucgalfucgalacglcgalgluside heparan sulfate; fucosyl-galactosylgloboside; 6-deoxy-L-galactose; gal-glcnac-gal-globoside; galfuc12gal14acglcgalgluside heparan sulfate; galfucgalacglcgal14acglcgalgluside heparan sulfate; galgalfucfucgalacglcgalacglcgal14acglcgalgluside heparan sulfate; galgalgalthcrm heparan sulfate; GD1beta; (5-L-glutamyl)-L-amino acid; GP1c; GP1calpha; GT1a; guanine; 4-hydroxy-17beta-estradiol; umbelliferone; 6-hydroxypaclitaxel; IDP; leukotriene A4; maltotriose; 3-mercaptolactate-cysteine-disulfide; nifedipine; hydroxy-nifedipine; hydroxide; [protein]-L-lysine; perillyl alcohol; sphingosylphosphorylcholine; starch structure 1; starch structure 2; paclitaxel; thymine; tolbutamide; trehalose; 3,5,3-triiodothyronine-4-sulfate; testosterone glucuronide; testosterone sulfate; tyramine-O-sulfate; 12-hydroxydodecanoic acid; 14-hydroxytetradecanoic acid; 16-hydroxyhexadecanoic acid; 19-hydroxytestosterone; maltodecaose; phenylacetylglycine; itaconate; ADP-glucose; ADP-mannose; D-ribulose; hyodeoxycholate; glycodeoxycholate; 4-nitrophenyl-phosphate; 5-L-gamma-glutamyl; agmatine; G00022; G00086; N-acetyl-D-mannosamine; spermine dialdehyde; G00040; G00079; G00082; G00083; V3(NeuAc)2-Gb5Cer; n5m2masn; glcnac-alpha-1,4-core 2; eumelanin; core 5; core 7; core 8; 4-hydroxyretinoic acid; dolichol; albumin; Fatty Acid 9-Cis-Retinol; (4Z,7Z,10Z,13Z,16Z)-DPA; Ley Glycolipid; Leb Glycolipid; glycogenin G4G7; Glycogen, Structure 4 (Glycogenin-1,6-{2[1,4-Glc], [1,4-Glc]}); Glycogen, Structure 5 (Glycogenin-2[1,4-Glc]); (6Z,9Z)-octadecadienoic acid; 1-acylglycerol-3P pool; (6Z,9Z,12Z,15Z,18Z,21Z)-THA.
Boundary reactions, extracellular, closed by default: (6Z,9Z,12Z,15Z,18Z)-TPA; cholest-5-ene-3beta,7alpha,24(S)-triol; cholest-5-ene-3beta,7alpha,25-triol; cholest-5-ene-3beta,7alpha,27-triol; 6-[(1S,2R)-1,2-dihydroxy-3-triphosphooxypropyl]-7,8-dihydropterin; CTP; glycerone; dTMP; dTTP; isomaltose; 3-keto-beta-D-galactose; lactose-6-phosphate; gamma-glutamyl-beta-cyanoalanine; gamma-glutamyl-3-aminopropiononitrile; prostaglandin H2; prostaglandin I2; dTDP; L-3-cyanoalanine; antichymotrypsin; antitrypsin; apoA1; fibrinogen; haptoglobin; plasminogen; prothrombin; MAM00186s; prostaglandin B1; prostaglandin C1; prostaglandin C2; malonyl-CoA; eicosanoyl-CoA; CoA; 3-oxodocosanoyl-CoA; spermine monoaldehyde; spermidine monoaldehyde 2; spermidine dialdehyde; spermidine monoaldehyde 1; maltopentaose; beta-casomorphin; beta-casomorphin (1-6); neocasomorphin; neocasomorphin (1-5); apelin-13; apelin-(1-12); maltoheptaose; maltononaose; kinetensin; kinetensin 1-7; kinetensin 1-8; neuromedin N; neuromedin N(1-4); kinetensin 1-3; kinetensin 4-8; N-acetyl-seryl-aspartyl-lysyl-proline; N-acetyl-seryl-aspartate; lysyl-proline; UDP-galactose; D-galactosyl-N-acylsphingosine; alpha-CEHC-glucuronide; 3-carboxy-alpha-chromanol; Succinyl Carnitine; Lauroyl Carnitine; Tetradecadienoyl Carnitine; D-alanyl-D-alanine; Beta-Glucans; Beta Glucan-Glycocholate Complex; Beta Glucan-Taurocholic Acid Complex; Beta Glucan-Taurodeoxycholic Acid Complex; Glycyl-Glycine; Gums; Guar Gum-Deoxyxholic Acid Complex; Guar Gum-Glycocholate Complex; Guar Gum-Taurocholic Acid Complex; Leucyl-Glycine; Leucylleucine; Pectin; Pectin-Deoxycholic Acid Complex; Pectin-Glycocholate Complex; Pectin-Taurocholic Acid Complex; Psyllium; Psillium-Glycocholic Acid Complex; Psyllium-Taurocholic Acid Complex; Psyllium-Taurodeoxycholic Acid Complex; S-Sulfo-L-Cysteine; cysteamine; dephospho-CoA; hypotaurine; phosphopantetheine; pantetheine; AICAR; N-carbamoyl-L-aspartate; 3-ureidopropionate; dCMP; xanthosine-5-phosphate; (6Z,9Z)-octadecadienoylcarnitine; 3-Methyl-Thio-Propionate; 21-hydroxypregnenolone; 2-oxoadipate; 3-ureidoisobutyrate; 5(S)-HPETE; Acetyl-L-Lysine; Acetyl-Threonine; 2-Hydroxyadipic Acid; 19-Hydroxyandrost-4-Ene-3,17-Dione; biliverdin; N-acetylmethionine; lipoxin B4; N-acetyl-L-alanine; N-acetyl-L-asparagine; 5,12,20-TriHETE; N-formimino-L-glutamate; homocarnosine; 20-COOH-LTB4; 20-OH-LTB4; inositol-1-phosphate; N-acetyl-L-aspartate; N-(omega)-hydroxyarginine; saccharopine; Cia-5,8, Tetradecadienoic Acid; threonate; 10-HETE; 1-Vaccenoyl-Cholesterol, Cholesterol-Ester (18:1, Delta 11); 1-Linoleoyl-Cholesterol, Cholesterol-Ester (18:2, Delta 9, 12); 1-Gamma-Linolenoyl-Cholesterol, Cholesterol-Ester (18:3, Delta 6, 9, 12); Cholesteryl Arachidonate, Cholesterol-Ester (20:4, Delta 5,8,11,14); 1-Timnodnoyl-Cholesterol, Cholesterol-Ester (20:5, Delta 5,8,11,14,17); Cholesteryl Docosahexanoate, Cholesterol-Ester (22:6, Delta 4,7,10,13,16,19); Acetyl Isoleucine (Chemspider Id: 9964364); N-Acetylleucine; Acetylhomoserine; Phenylacetylglycine_phacgly; Glycerol 2-Phosphate; L-cysteate; OAA; Phenyllactate; (9E)-tetradecenoic acid; P-Cresol; P-Cresol Sulfate; L-Prolinylglycine; Alanyl-Arginyl-Cysteine; Alanyl-Arginyl-Glycine; Alanyl-Asparaginyl-Leucine; Alanyl-Glycyl-Lysine; Alanyl-Histidyl-Alanine; Alanyl-Lysine-Threonine; Arginyl-Alanyl-Alanine; Arginyl-Alanine-Phenylalanine; Arginyl-Alanyl-Threonine; Arginyl-Arginine; Arginyl-Arginyl-Lysine.
Boundary reactions, extracellular, closed by default: Arginyl-Arginyl-Metheonine; Arginyl-Cystinyl-Glycine; Arginyl-Cystinyl-Serine; Arginyl-Glutamyl-Glutamate; Arginyl-Glutamyl-Proline; Arginyl-Glycyl-Glycine; Arginyl-Histidyl-Threonine; Arginyl-Leucyl-Phenylalanine; Arginyl-Lysyl-Aspartate; Arginyl-Phenylalanine-Arginine; Arginyl-Prolyl-Methionine; Arginyl-Prolyl-Threonine; Arginyl-Seryl-Serine; Argtyrval; Arginyl-Valyl-Cysteine; Arginyl-Valyl-Tryptophan; Asparaginyl-Asparaginyl-Arginine; Asparaginyl-Cysteinyl-Cysteine; Asparaginyl-Methionyl-Proline; Asparaginyl-Phenylalanyl-Aspartate; Asparaginyl-Phenylalanyl-Cysteine; Asparaginyl-Tyrosyl-Glycine; Asparaginyl-Tyrosyl-Phenylalanine; Asparaginyl-Tyrosyl-Threonine; Asparaginyl-Alanyl-Arginine; Aspartyl-Asparaginyl-Glutamate; Aspartyl-Glutamate; Aspartyl-Glutamyl-Proline; Aspartyl-Glutamyl-Tryptophan; Aspartyl-Histidyl-Cysteine; Aspartyl-Histidyl-Proline; Aspartyl-Lysyl-Glutamate; Aspartyl-Lysyl-Histidine; Aspartyl-Methionyl-Aspartate; Aspartyl-Prolyl-Lysine; Aspartyl-Valyl-Asparagine; Cystyl-Asparaginyl-Methionine; Cystyl-Aspartyl-Phenylalanine; Cystyl-Cysteine; Cystyl-Glutaminyl-Methionine; Cystyl-Glutamyl-Histidine; Cystyl-Glutamyl-Tryptophan; Cystyl-Leucyl-Threonine; Cystyl-Seryl-Methionine; Cystyl-Tyrosyl-Asparagine; Glutaminyl-Asparaginyl-Glutamine; Glutaminyl-Histidyl-Histidine; Glutaminyl-Histidyl-Lysine; Glutaminyl-Lysyl-Lysine; Glutaminyl-Lysyl-Tryptophan; Glutaminyl-Prolyl-Glutamate; Glutaminyl-Tryptophanyl-Glutamate; Glutaminyl-Tyrosyl-Leucine; Glutaminyl-Arginyl-Leucine; Glutaminyl-Asparaginyl-Leucine; Glutamyl-Glutamate; Glutamyl-Isoleucyl-Lysine; Glutamyl-Leucine; Glutamyl-Methionine; Glutamyl-Methioninyl-Histidine; Glutamyl-Threonine; Glutamyl-Threonyl-Lysine; Glutamyl-Tryptophanyl-Alanine; Glycyl-Histidyl-Asparagine; Glycyl-Histidyl-Lysine; Glycyl-Lysyl-Cysteine; Glycyl-Lysyl-Phenylalanine; Glycyl-Tyrosyl-Lysine; Glycyl-Valyl-Histidine; Histidyl-Arginyl-Cysteine; Histidyl-Arginyl-Serine; Histidyl-Aspartate; Histidyl-Cystyl-Cysteine; Histidyl-Glutaminyl-Alanine; Histidyl-Glutamate; Histidyl-Glutamyl-Glutamine; Histidyl-Lysyl-Lysine; Histidyl-Histidyl-Lysine; Histidyl-Lysyl-Alanine; Histidyl-Lysyl-Glutamate; Histidyl-Lysyl-Isoleucine; Histidyl-Lysyl-Threonine; Histidyl-Lysyl-Valine; Histidyl-Methionine; Histidyl-Methionyl-Glutamine; Histidyl-Phenylalanyl-Arginine; Histidyl-Prolyl-Lysine; Histidyl-Tryptophanyl-Histidine; Isoleucyl-Arginyl-Isoleucine; Isoleucyl-Asparaginyl-Histidine; Isolecyl-Aspartate; Isolecyl-Glutaminyl-Glutamate; Isolecyl-Glycyl-Arginine; Isolecyl-Prolyl-Lysine; Isolecyl-Seryl-Arginine; Isolecyl-Tryptophanyl-Tyrosine; Leucyl-Alanyl-Arginine; Leucyl-Asparaginyl-Aspartate; Leucyl-Aspartyl-Lysine; Leucyl-Leucyl-Tryptophan; Leucyl-Proline; Leucyl-Prolyl-Arginine; Leucyl-Seryl-Tryptophan; Leucyl-Tryptophan; Leucyl-Tryptophanyl-Arginine; Leucyl-Tyrosyl-Tyrosine; Leucyl-Valine; Lysyl-Arginyl-Leucine; Lysyl-Cysteinyl-Histidine; Lysyl-Glutaminyl-Phenylalanine; Lysyl-Glutamyl-Glutamate; Lysyl-Lysyl-Lysine; Lysyl-Phenylalanyl-Isoleucine; Lysyl-Tryptophanyl-Arginine; Lysyl-Tyrosyl-Isoleucine; Lysyl-Valyl-Phenylalanine; Lysyl-Valyl-Tryptophan; Methionyl-Arginyl-Leucine; Methionyl-Asparaginyl-Tyrosine; Methionyl-Glutaminyl-Tyrosine; Methionyl-Glycyl-Arginine; Methionyl-Histidyl-Lysine; Methionyl-Methionyl-Isoleucine; Methionyl-Phenylalanyl-Arginine; Methionyl-Tryptophanyl-Phenylalanine; Phenylalanyl-Asparaginyl-Methionine; Phenylalanyl-Aspartate; Phenylalanyl-Glutaminyl-Phenylalanine; Phenylalanyl-Leucine; Phenylalanyl-Leucyl-Aspartate; Phenylalanyl-Leucyl-Histidine; Phenylalanyl-Lysyl-Alanine; Phenylalanyl-Lysyl-Proline; Phenylalanyl-Phenylalanine; Phenylalanyl-Phenylalaninyl-Asparagine; Phenylalanyl-Phenylalaninyl-Threonine; Phenylalanyl-Prolyl-Arginine; Phenylalanyl-Seryl-Tryptophan; Phenylalanyl-Threonyl-Lysine; Phenylalanyl-Tryptophanyl-Leucine; Phenylalanyl-Tyrosine; Phenylalanyl-Tyrosinyl-Glutamine; Phenylalanyl-Tyrosinyl-Lysine; Prolyl-Arginyl-Aspartate; Prolyl-Arginyl-Cysteine; Prolyl-Asparaginyl-Cysteine; Prolyl-Cysteine; Prolyl-Glutaminyl-Proline; Prolyl-Glutamatsyl-Lysine; Prolyl-Histidine.
Boundary reactions, extracellular, closed by default: Prolyl-Histidyl-Tyrosine; Prolyl-Leucyl-Arginine; Prolyl-Lysyl-Proline; Prolyl-Phenylalanine; Prolyl-Prolyl-Arginine; Prolyl-Prolyl-Proline; Prolyl-Tryptophanyl-Lysine; Prolyl-Tryptophanyl-Threonine; Prolyl-Valyl-Glutamine; Seryl-Arginyl-Alanine; Seryl-Arginyl-Tryptophan; Seryl-Cysteinyl-Arginine; Seryl-Glycyl-Glutamate; Seryl-Lysyl-Histidine; Seryl-Phenylalanyl-Lysine; Seryl-Tryptophanyl-Histidine; Threonyl-Arginyl-Tyrosine; Threonyl-Asparaginyl-Tyrosine; Threonyl-Glutaminyl-Glutamate; Threonyl-Glutaminyl-Tyrosine; Threonyl-Histidinyl-Histidine; Threonyl-Isoleucyl-Arginine; Threonyl-Methionyl-Arginine; Threonyl-Phenylalanyl-Arginine; Threonyl-Seryl-Arginine; Threonyl-Threonyl-Arginine; Threonyl-Tyrosyl-Methionine; Tryptophanyl-Alanyl-Proline; Tryptophanyl-Arginyl-Alanine; Tryptophanyl-Aspartyl-Aspartate; Tryptophanyl-Glutaminyl-Glutamine; Tryptophanyl-Glutamyl-Glycine; Tryptophanyl-Glutamyl-Leucine; Tryptophanyl-Glutamyl-Proline; Tryptophanyl-Glutamyl-Tyrosine; Tryptophanyl-Glycyl-Leucine; Tryptophanyl-Glycyl-Phenylalanine; Tryptophanyl-Glycyl-Valine; Tryptophanyl-Histidyl-Methionine; Tryptophanyl-Isoleucyl-Lysine; Tryptophanyl-Isoleucyl-Tryptophan; Tryptophanyl-Leucyl-Valine; Tryptophanyl-Lysine; Tryptophanyl-Methionyl-Arginine; Tryptophanyl-Methionyl-Valine; Tryptophanyl-Phenylalanine; Tryptophanyl-Prolyl-Glycine; Tryptophanyl-Prolyl-Leucine; Tryptophanyl-Prolyl-Valine; Tryptophanyl-Seryl-Tyrosine; Tryptophanyl-Threonyl-Glutamate; Tryptophanyl-Threonyl-Isoleucine; Tryptophanyl-Threonyl-Tyrosine; Tryptophanyl-Tyrosyl-Glutamine; Tryptophanyl-Tyrosyl-Tyrosine; Tryptophanyl-Valyl-Aspartate; Tyrosyl-Alanine; Tyrosyl-Alaninyl-Phenylalanine; Tyrosyl-Arginyl-Glutamate; Tyrosyl-Arginyl-Serine; Tyrosyl-Aspartyl-Arginine; Tyrosyl-Cysteinyl-Glycine; Tyrosyl-Cysteinyl-Threonine; Tyrosyl-Glutamate; Tyrosyl-Leucyl-Arginine; Tyrosyl-Phenylalanyl-Tyrosine; Tyrosyl-Threonine; Tyrosyl-Tryptophanyl-Phenylalanine; Tyrosyl-Tyrosine; Tyrosyl-Valyl-Methionine; Valyl-Arginyl-Glycine; Valyl-Histidyl-Asparagine; Valyl-Leucyl-Phenylalanine; Valyl-Lysyl-Tyrosine; Valyl-Phenylalanyl-Arginine; Valyl-Seryl-Arginine; Valyl-Tryptophanyl-Phenylalanine; Valyl-Tryptophanyl-Valine; Valyl-Valine; Tryptophanyl-Glycyl-Aspartate; Hexanoate (N-C6:0); core 4; glcnac-alpha-1,4-core 1; de-Fuc form of PA6 (wo peptide linkage); cis-aconitate; O-methylhippurate; glycogenin G4G4; 5beta-cholestane-3alpha,7alpha,26-triol; 7alpha-hydroxycholest-4-en-3-one; 7alpha,12alpha-dihydroxycholest-4-en-3-one; Glycylleucine; Glycyl-Phenylalanine; Glycylproline; D-glucarate; maltohexaose; 2-methylbutyrylglycine; 3-methylcrotonoylglycine; N-Acetyl-Tyrosine; Vanil-Lactate; N-Acetylvanilalanine; 2-Hydroxy-3-Methyl-Valerate; 2-Methyl-3-Hydroxy-Butyrate; 3-Methyl-Glutaconate; 3-Methyl-Glutarate; Propionyl-Glycine; Mevalonate-Lactone; Tiglyl Glycine; Glutaconate; 3-Hydroxyisovaleric Acid; 3-Hydroxy-Adipate; 3-Hydroxy-Sebacic Acid; 3-Hydoxy-Suberic Acid; 5-Hydroxyhexanoic Acid; 7-Hydroxy-Octanoate; Ethylmalonic Acid; Hexanoyl-Glycine; Methyl-Succinate; Suberyl-Glycine; 7Z,10Z-Hexadecadienoic Acid; (Z,Z,Z)-7,10,13-Hexadecatrienoic Acid; Trans-Delta-2-Heptadecanoic Acid; Trans,Cis,Cis-2,11,14-Eicosatrienoic Acid; 5,8,11,14,17-Eicosapentenoic Acid; isobutyrylglycine; succinate semialdehyde; cholesterol-ester-palm; 15-deoxy-prostaglandin J2; tryptamine; N-methylsalsolinol; S-adenosylmethioninamine; apoB100; apoC2; apoC3; Dopamine-4-O-Glucuronide; Dopamine-3-O-Glucuronide; 4-S-Glutathionyl-5,6-Dihydroxyindoline; 5-S-Cysteinyldopamine; 5-S-glutathionyl-dopamine; 6,7-dihydroxy-1,2,3,4-tetrahydroisoquinoline; 1,2-dehydrosalsolinol; CMP-N-acetylneuraminate; GD2; GD1a; 5-S-glutathionyl-L-dopa; 5-S-Cysteinylglycine Dopa; 5-S-cysteinyldopa; Ganglioside Gm1; GM1b; GD1b; GT1b.
Boundary reactions, extracellular, closed by default: 3-Dehydrochenodeoxychollyc acid; 7oxo-3alpha-hydroxy-5beta-cholan-24-oic acid; 3-Dehydrocholic acid; 3oxo-7alpha,12alpha-Dihydroxy-5beta-cholan-24-oic acid; 3-dehydro-Deoxycholate; 3-dehydro-Lithocholate; Cholic acid-24glucuronide, CA-24G; Cholic acid 3-sulfate; Chenodeoxycholic acid-24glucuronide, CDCA-24G; Chenodeoxycholic acid-3glucuronide, CDCA-3G; Deoxycholic acid-24glucuronide, CDA-24G; Deoxycholic acid-3glucuronide, CDA-3G; Deoxycholic acid 3-sulfate; Glycocholic acid 3-sulfate; Glycochenodeoxycholic acid 3-sulfate; Glycodeoxycholic acid 3-sulfate; Glycoursodeoxycholic acid 3-sulfate; Hyocholic acid-24glucuronide, HCA-24G; Hyocholic acid-6glucuronide, HCA-6G; Hyodeoxycholic acid-24glucuronide, HDCA-24G; Hyodeoxycholic acid-6glucuronide, HDCA-6G; Hyocholic acid; gamma-Muricholate; Lithocholic acid-24glucuronide, CDCA-24G; Lithocholic acid-3glucuronide, CDCA-3G; Lithocholic acid 3-sulfate; Taurocholic acid 3-sulfate; Taurochenodeoxycholic acid 3-sulfate; Taurodeoxycholic acid 3-sulfate; Taurohyocholic acid; N-(3alpha,6alpha,7alpha-Trihydroxy-5beta-cholan-24-oyl)taurine; Tauroursodeoxycholic acid 3-sulfate; 12-HT or M-VI, 12-hydroxy tacrolimus; 13,31-O-Didesmethyl-tacrolimus; 13-O-desmethyl tacrolimus, 13-DMT or M-I; 1,4-Dihydroxy-midazolam; 13,15-O-didesmethyl tacrolimus; 15,31-O-Didesmethyl-tacrolimus; 15-DMT or M-III, 15-O-desmethyl tacrolimus; 1-hydroxy S-ibuprofen; 1-hydroxy S-ibuprofen-glucuronide; 1'-OH-midazolam-glucuronide; 1'-OH-midazolam; 2-hydroxy-atorvastatin-acid / ortho-hydroxy-atorvastatin acid; 2-hydroxy-atorvastatin-acyl-glucuronide; 2-hydroxy-atorvastatin-lactone / ortho-hydroxy-atorvastatin lactone; 2-hydroxy-atorvastatin-lactone-glucuronide; 2-hydroxy-R-ibuprofen; 2-hydroxy-S-ibuprofen; 2-hydroxy S-ibuprofen-glucuronide; 31-DMT or M-II, 31-O-desmethyl tacrolimus; 3'-alpha,5'beta-dihydroxy-pravastatin / 3'-alpha5'beta6'beta-trihydroxy pravastatin; 3',5'-dihydrodiol-simvastatin-lactone form; 3-hydroxy R-ibuprofen; 3-hydroxy S-ibuprofen; 3-hydroxy S-ibuprofen-glucuronide; 3''-hydroxy-lovastatin acid form; 3'-hydroxy-simvastatin-acid form; 3-alpha-iso-pravastatin; 3-hydroxy-acetaminophen; 4-beta-OH-gliclazide; 4-hydroxy-atorvastatin-acid / para-hydroxy-atorvastatin acid; 4-hydroxy-atorvastatin-lactone / para-hydroxy-atorvastatin lactone; 4-OH-midazolam-glucuronide; 4-OH-midazolam; 3-keto-5,6,-dihydroxy-pravastatin; 5,6-epoxy-3-alpha-iso-pravastatin; 5-hydroxy-fluvastatin; 5-hydroxy-fluvastatin-glucuronide; 6-alpha-OH-gliclazide; 6-beta-OH-gliclazide; 6-beta-OH-gliclazide-glucuronide; 6'-beta-carboxy-simvastatin-acid form; 6-epipravastatin; 6'-beta-hydroxy-methyl-simvastatin-acid form; 6'-beta-hydroxy simvastatin acid; 6-hydroxy-fluvastatin; 6-hydroxy-fluvastatin-glucuronide; 7-alpha-OH-gliclazide; 7-beta-OH-gliclazide; 7-beta-OH-gliclazide-glucuronide; 7-hydroxy-3-alpha-iso-pravastatin; acetaminophen/paracetamol; Acetaminophen glucuronide; acetaminophen-glutathione-conjugate; AM19 (cyclosporine); AM1A4N (cyclosporine); AM1Ac (cyclosporine); AM1A (cyclosporine); AM1AL (cyclosporine); AM1c4N9 (cyclosporine); AM1c9 (cyclosporine); AM1c (cyclosporine); AM1c-glucuronide (cyclosporine); AM1 (cyclosporine); AM4N9 (cyclosporine); AM4N (cyclosporine); AM9 (cyclosporine); atorvastatin-acid; atorvastatin-lactone; R-carboxy ibuprofen; S-carboxy ibuprofen; S-carboxy ibuprofen glucuronide; carboxy-gliclazide; cerivastatin; cerivastatin-M1; cerivastatin-M23; cerivastatin-M24; cyclosporine; cyclosporine-sulphate; cysteine-conjugate-acetaminophen; deoxy-fluvastatin-dinor; N-desisopropyl-fluvastatin; dehydro-gliclazide; desacyl dehydro-pravastatin; 31-O-Desmethyl,19-Hydroxy,37, 39-Epoxy-tacrolimus; fluvastatin; des-isopropyl-dihydro-fluvastatin-tetranor; des-isopropyl-dihydro-fluvastatin-tetranor-glucuronide; glucuronide-conjugate of 3-methoxy-acetaminophen; Gliclazide; glucuronide-thiomethyl-acetaminophen conjugate; ibuprofen-R; ibuprofen-S; ibuprofen acyl glucuronide; Losartan-E3174/ losartan-M6; Losartan; Losartan-N1-glucuronide; Losartan-M1; Losartan-M2; Losartan-M4 (glucuronide derivative); Losartan-M5; Losartan-N2-glucuronide / Losartan-M7; Midazolam; Midazolam-glucuronide; acetaminophen-mercapturate-conjugate/N-acetyl-cysteine-acetaminophen; Methyl-hydroxy-gliclazide; N-desmethyl-rosuvastatin; acid metabolite of nifedipine; lactone form of nifedipine; Nitropyridine metabolite of nifedipine; hydroxy metabolite of nifedipine; oxypurinol-1-riboside; oxypurinol-7-riboside; des-isoproylpropionic-acid-fluvastatin; pitavastatin; pitavastatin-lactone; pitavastatin-M3; pravastatin; pravastatin glucuronide; rosuvastatin; rosuvastatin-5S-lactone; sulphate-conjugate-3-methoxy-acetaminophen; simvastatin lactone form.
Boundary reactions, extracellular, closed by default: simvastatin dihydroxy acid form; sulphate-conjugate of thiomethyl-acetaminophen; sulphate-conjugate-acetaminophen; Tacrolimus; taurine conjugate of S-ibuprofen; threo-isomer of fluvastain; trans-lactone-fluvastatin; Torasemide; Torasemide-M1; Torasemide-M3; Torasemide-M5; triol metabolite of pravastatin; thiomethyl-sulphoxide-acetaminophen-glucuronide; thiomethyl-sulphoxide-acetaminophen-sulphate; 1-alpha,25-dihydroxyvitamin D2; 1,2-diacylglycerol-chylomicron pool; fatty acid-chylomicron pool; 1-acylglycerol-chylomicron pool; 1,2-diacylglycerol-VLDL pool; fatty acid-VLDL pool; 1-acylglycerol-VLDL pool; fatty acid-uptake pool; (13Z)-octadecenoic acid; (7Z)-octadecenoic acid; (7Z)-tetradecenoic acid; 7-palmitoleic acid; 8,11-eicosadienoic acid; 9-heptadecylenic acid; carbonate; 20-hydroxy-arachidonate; steroids; 1,2-diacylglycerol-LD-PC pool; N-formyl-L-glutamate; tauro-hyodeoxycholic acid.